One subsystem of GCF_016027455.1 (allons42/eBiota), a genome-scale metabolic model of an organism or community that the file does not name: 3 reactions and 8 genes.
The model file names no subsystems; reactions are grouped by the subsystem or pathway that their identifiers have in BiGG, VMH, KEGG or MetaCyc, so a group may be only a fragment of its pathway.

- H+ [periplasm] + 3 Hydroxyphenylacetic acid [periplasm] → H+ [cytosol] + 3 Hydroxyphenylacetic acid [cytosol]. HPA permease, encoded by WP_004185897.1 or WP_006028453.1 or WP_006029491.1 or WP_009911618.1.
- H+ + NADH + O2 + 3 Hydroxyphenylacetic acid → H2O + NAD+ + 3-4-Dihydroxyphenylacetate in the cytosol. HPA monooxygenase (EC 1.14.14.9), encoded by WP_006026040.1 and WP_006027187.1.
- Phenylacetic acid [extracellular space] ⇌ Phenylacetic acid [periplasm]. Phenylacetic acid transport via outer membrane porin, encoded by WP_009913979.1 or WP_009914094.1.

Subsystem: Aromatic Acid Breakdown